One subsystem of Path2Models BMID000000141625, a genome-scale metabolic model of Streptococcus suis (strain 05ZYH33): 15 reactions and 9 genes.
The model assigns no subsystems; reactions are grouped by the KEGG pathway of their KEGG reaction, so a group may be only a fragment of its pathway. Arrows are two-way because the pipeline did not curate directions.

1. L-Isoleucine:oxygen oxidoreductase (deaminating), EC 1.4.3.2
   H2O + L-isoleucine zwitterion + dioxygen <-> NH4(+) + hydrogen peroxide + (S)-3-methyl-2-oxovalerate  (intracellular)
   Genes: SSU05_0767

2. L-Isoleucine:2-oxoglutarate aminotransferase, EC 2.6.1.42, 2.6.1.67
   2-oxoglutarate + L-isoleucine zwitterion <-> (S)-3-methyl-2-oxovalerate + L-glutamate  (intracellular)
   Genes: SSU05_0767

3. R07603, EC 1.2.4.4
   2 H(+) + (S)-3-methyl-2-oxovalerate + Thiamine diphosphate <-> CO(2) + 2-Methyl-1-hydroxybutyl-TPP  (intracellular)
   Genes: SSU05_1838

4. R07604, EC 1.2.4.4
   H(+) + [Dihydrolipoyllysine-residue (2-methylpropanoyl)transferase] S-(2-methylbutanoyl)dihydrolipoyllysine + Thiamine diphosphate <-> 2-Methyl-1-hydroxybutyl-TPP + Enzyme N6-(lipoyl)lysine  (intracellular)
   Genes: SSU05_1838

5. enzyme N6-(dihydrolipoyl)lysine:NAD+ oxidoreductase, EC 1.8.1.4
   H(+) + NADH(2-) + Enzyme N6-(lipoyl)lysine <-> dihydrolipoylprotein + NAD(+)  (intracellular)
   Genes: SSU05_1838 or SSU05_1839 or SSU05_1840 or SSU05_1841

6. (S)-2-methylbutanoyl-CoA:enzyme N6-(dihydrolipoyl)lysine S-(2-methylbutanoyl)transferase, EC 2.3.1.168
   dihydrolipoylprotein + 2-methylbutanoyl-CoA <-> CoA + [Dihydrolipoyllysine-residue (2-methylpropanoyl)transferase] S-(2-methylbutanoyl)dihydrolipoyllysine  (intracellular)
   Genes: SSU05_1838

7. L-leucine:NAD+ oxidoreductase (deaminating), EC 1.4.1.9
   H(+) + NADH(2-) + NH4(+) + 4-methyl-2-oxopentanoate <-> L-leucine zwitterion + H2O + NAD(+)  (intracellular)
   Genes: SSU05_0767

8. L-Leucine:2-oxoglutarate aminotransferase, EC 2.6.1.42, 2.6.1.6, 2.6.1.67
   4-methyl-2-oxopentanoate + L-glutamate <-> L-leucine zwitterion + 2-oxoglutarate  (intracellular)
   Genes: SSU05_0767 or MetaCyc_GHI8_827_MONOMER

9. L-Valine:2-oxoglutarate aminotransferase, EC 2.6.1.42, 2.6.1.6
   3-methyl-2-oxobutanoate + L-glutamate <-> L-valine zwitterion + 2-oxoglutarate  (intracellular)
   Genes: SSU05_0767 or SSU05_0349

10. L-3-amino-isobutanoate:2-oxoglutarate aminotransferase, EC 2.6.1.22
   2-oxoglutarate + (S)-3-aminoisobutyric acid zwitterion <-> L-glutamate + (S)-methylmalonate semialdehyde  (intracellular)

11. 3-Hydroxy-2-methylpropanoate:NAD+ oxidoreductase, EC 1.1.1.31, 1.1.1.35
   3-hydroxy-2-isobutyrate + NAD(+) <-> H(+) + NADH(2-) + (S)-methylmalonate semialdehyde  (intracellular)

12. L-Valine:NAD+ oxidoreductase(deaminating), EC 1.4.1.23, 1.4.1.9
   H(+) + NADH(2-) + NH4(+) + 3-methyl-2-oxobutanoate <-> L-valine zwitterion + H2O + NAD(+)  (intracellular)
   Genes: SSU05_0349 or SSU05_0767

13. Acetyl-CoA:acetyl-CoA C-acetyltransferase, EC 2.3.1.16, 2.3.1.9
   CoA + acetoacetyl-CoA(4-) <-> 2 acetyl-CoA(4-)  (intracellular)
   Genes: SSU05_1640

14. acetyl-CoA:acetoacetyl-CoA C-acetyltransferase (thioester-hydrolysing, carboxymethyl-forming), EC 2.3.3.10, 4.1.3.5
   H(+) + CoA + (3S)-3-hydroxy-3-methylglutaryl-CoA(5-) <-> acetoacetyl-CoA(4-) + H2O + acetyl-CoA(4-)  (intracellular)
   Genes: SSU05_1641

15. (S)-3-hydroxy-3-methylglutaryl-CoA acetoacetate-lyase (acetyl-CoA-forming), EC 4.1.3.4
   acetoacetate + acetyl-CoA(4-) <-> (3S)-3-hydroxy-3-methylglutaryl-CoA(5-)  (intracellular)

Genes: SSU05_1838, SSU05_1839, SSU05_1840, SSU05_1841, SSU05_1640, SSU05_1641, SSU05_0767, SSU05_0349, MetaCyc_GHI8_827_MONOMER

Subsystem: Valine, leucine and isoleucine degradation